Alternate Carbon and Nitrogen source, Nucleotide Metabolism in an organism or community that the file does not name
Subsystem of SRR9220605.asm1 (Gibbons-Lab/2021_microbiome_course_data), a genome-scale metabolic model of an organism or community that the file does not name. It holds 3 reactions and 2 genes.
The model file names no subsystems; reactions are grouped by the subsystem or pathway that their identifiers have in BiGG, VMH, KEGG or MetaCyc, so a group may be only a fragment of its pathway.

- H2O + O2 + Urate => 5-Hydroxyisourate + Hydrogen peroxide + H+ in the cytosol. Urate oxidase (EC 1.7.3.3), encoded by k141_132_443.
- 5-Hydroxyisourate + H2O <=> 5-Hydroxy-2-oxo-4-ureido-2,5-dihydro-1H-imidazole-5-carboxylate in the cytosol. Hydroxyisourate hydrolase (EC 3.5.2.17), encoded by k141_393_142.
- 5-Hydroxy-2-oxo-4-ureido-2,5-dihydro-1H-imidazole-5-carboxylate + H+ => Allantoin + CO2 in the cytosol. 5-Hydroxy-2-oxo-4-ureido-2,5-dihydro-1H-imidazole-5-carboxylate decarboxylase, spontaneous, no gene assigned.